Cardiolipin Biosynthesis CL(18:4(6Z,9Z,12Z,15Z)/20:5(5Z,8Z,11Z,14Z,17Z)/22:6(4Z,7Z,10Z,13Z,16Z,19Z)/18:1(9Z)) (SMP0661003)

Organism: Rattus norvegicus
Category: Metabolite Pathway / Metabolic

Summary
Cardiolipin (CL) is an important component of the inner mitochondrial membrane where it constitutes about 20% of the total lipid composition. It is essential for the optimal function of numerous enzymes that are involved in mitochondrial energy metabolism (Wikipedia). Cardiolipin biosynthesis occurs mainly in the mitochondria, but there also exists an alternative synthesis route for CDP-diacylglycerol that takes place in the endoplasmic reticulum. This second route may supplement this pathway. All membrane-localized enzymes are coloured dark green in the image. First, dihydroxyacetone phosphate (or glycerone phosphate) from glycolysis is used by the cytosolic enzyme glycerol-3-phosphate dehydrogenase [NAD(+)] to synthesize sn-glycerol 3-phosphate. Second, the mitochondrial outer membrane enzyme glycerol-3-phosphate acyltransferase esterifies an acyl-group to the sn-1 position of sn-glycerol 3-phosphate to form 1-acyl-sn-glycerol 3-phosphate (lysophosphatidic acid or LPA). Third, the enzyme 1-acyl-sn-glycerol-3-phosphate acyltransferase converts LPA into phosphatidic acid (PA or 1,2-diacyl-sn-glycerol 3-phosphate) by esterifying an acyl-group to the sn-2 position of the glycerol backbone. PA is then transferred to the inner mitochondrial membrane to continue cardiolipin synthesis. Fourth, magnesium-dependent phosphatidate cytidylyltransferase catalyzes the conversion of PA into CDP-diacylglycerol. Fifth, CDP-diacylglycerol--glycerol-3-phosphate 3-phosphatidyltransferase synthesizes phosphatidylglycerophosphate (PGP). Sixth, phosphatidylglycerophosphatase and protein-tyrosine phosphatase dephosphorylates PGP to form phosphatidylglycerol (PG). Last, cardiolipin synthase catalyzes the synthesis of cardiolipin by transferring a phosphatidyl group from a second CDP-diacylglycerol to PG. It requires a divalent metal cation cofactor.

References
PMID 15057822, PMID 22673903, PMID 15489334, PMID 15632090